Fatty Acid Degradation in Desulfosporosinus acidiphilus SJ4
Subsystem of KBase model GCF_000255115.2, a genome-scale metabolic model of Desulfosporosinus acidiphilus SJ4. It holds 3 reactions and 25 genes.
The model file names no subsystems; reactions are grouped by the subsystem or pathway that their identifiers have in BiGG, VMH, KEGG or MetaCyc, so a group may be only a fragment of its pathway.

reaction | equation | compartment | EC | gene rule | PMID
(S)-3-Hydroxybutanoyl-CoA:NAD+ oxidoreductase | NAD + (S)-3-Hydroxybutyryl-CoA ⇌ NADH + H+ + Acetoacetyl-CoA | cytosol | 1.1.1.211, 1.1.1.35 | DESACI_RS05115 and DESACI_RS03415 and DESACI_RS11130 and DESACI_RS05205 and DESACI_RS10590 and DESACI_RS05770 and DESACI_RS03445 and DESACI_RS03405 | -
Acetyl-CoA:acetyl-CoA C-acetyltransferase | 2 Acetyl-CoA ⇌ CoA + Acetoacetyl-CoA | cytosol | 2.3.1.9 | (DESACI_RS02090 and DESACI_RS17230) or (DESACI_RS12965 and DESACI_RS03450 and DESACI_RS03410 and DESACI_RS13925 and DESACI_RS10595 and DESACI_RS12945 and DESACI_RS05765 and DESACI_RS03425 and DESACI_RS12400 and DESACI_RS11140) or (DESACI_RS12965 and DESACI_RS03450 and DESACI_RS03410 and DESACI_RS13925 and DESACI_RS12945 and DESACI_RS05765 and DESACI_RS10595 and DESACI_RS03425 and DESACI_RS12400 and DESACI_RS11140) | -
(S)-3-Hydroxybutanoyl-CoA hydro-lyase | (S)-3-Hydroxybutyryl-CoA ⇌ H2O + Crotonyl-CoA | cytosol | 4.2.1.-, 4.2.1.17, 4.2.1.55 | DESACI_RS11135 and DESACI_RS10230 and DESACI_RS08710 and DESACI_RS03395 and DESACI_RS05155 | -